AGORA 1.03 Parabacteroides distasonis ATCC 8503: genome-scale metabolic model of Parabacteroides distasonis ATCC 8503
AGORA reconstructs the metabolism of human gut microbes semi-automatically (Magnusdottir et al. 2017, PMID 27893703).

The model has 1370 reactions, 1164 metabolites and 798 genes. Metabolites by compartment: cytosol 1039, extracellular space 125.

Subsystems (reactions, genes):
- Glycerophospholipid metabolism: 196, 22
- Exchange/demand reaction: 144, 101
- Fatty acid synthesis: 117, 17
- Transport, extracellular: 116, 59
- Nucleotide interconversion: 66, 35
- Cell wall biosynthesis: 64, 30
- Vitamin B12 metabolism: 34, 18
- Lipopolysaccharide biosynthesis: 30, 10
- Folate metabolism: 29, 23
- Arginine and proline metabolism: 28, 21
- Valine, leucine, and isoleucine metabolism: 26, 14
- Glycolysis/gluconeogenesis: 25, 34
- Starch and sucrose metabolism: 23, 18
- Glycine, serine, alanine, and threonine metabolism: 22, 25
- Citric acid cycle: 18, 18
- Peptide metabolism: 18, 6
- Pentose phosphate pathway: 18, 20
- Biotin metabolism: 17, 11
- Aminosugar metabolism: 16, 27
- Ubiquinone and other terpenoid-quinone biosynthesis: 16, 8
- NAD metabolism: 16, 13
- Histidine metabolism: 16, 15
- Pyruvate metabolism: 15, 19
- Pyrimidine synthesis: 15, 19
- Terpenoid backbone biosynthesis: 15, 12
- Phenylalanine metabolism: 14, 11
- Vitamin B6 metabolism: 13, 10
- Vitamin B2 metabolism: 13, 12
- Fructose and mannose metabolism: 13, 17
- Purine synthesis: 12, 11
- Methionine and cysteine metabolism: 12, 18
- Plant polysaccharide degradation: 11, 6
- Reactions with no subsystem: 11, 17
- Pyrimidine catabolism: 11, 7
- Purine catabolism: 10, 9
- Pentose and glucuronate interconversions: 10, 19
- CoA synthesis: 10, 9
- Alanine and aspartate metabolism: 10, 19
- Glutamate metabolism: 10, 13
- Thiamine metabolism: 9, 6
- Tryptophan metabolism: 9, 8
- Lysine metabolism: 7, 6
- Urea cycle: 7, 5
- Propanoate metabolism: 6, 13
- Galactose metabolism: 6, 15
- Glyoxylate and dicarboxylate metabolism: 6, 7
- Tyrosine metabolism: 6, 2
- Inositol phosphate metabolism: 5, 9
- Heme synthesis: 5, 0
- Cholesterol metabolism: 4, 3
- Bile acid metabolism: 4, 1
- Unassigned: 4, 5
- Fatty acid oxidation: 3, 8
- ROS detoxification: 3, 8
- Aminobenzoate degradation: 2, 5
- Miscellaneous: 2, 1
- Nucleotide sugar metabolism: 2, 6
- tRNA Charging: 2, 1
- Tetrahydrobiopterin metabolism: 2, 2
- Nucleotide salvage pathway: 2, 1
- Others: 2, 2
- Sulfur metabolism: 2, 3
- Butanoate metabolism: 1, 3
- Phosphonate and phosphinate metabolism: 1, 1
- Methane metabolism: 1, 0
- Glutathione metabolism: 1, 6
- beta-Alanine metabolism: 1, 1
- Benzoate degradation: 1, 1
- Squalene and cholesterol synthesis: 1, 1
- Nitrogen metabolism: 1, 4
- Aminophosphonate metabolism: 1, 1
- Lipoate metabolism: 1, 1

Biomass reaction biomass345: 0.0030965 10-Formyltetrahydrofolate + 0.0030965 2-Demethylmenaquinone 8 + 0.0030965 5-Methyltetrahydrofolate + 0.0030965 acyl carrier protein + 0.025011 Peptidoglycan polymer (n subunits) + 0.0030965 Adenosylcobalamin + 0.42793 L-alanine + 0.0030965 S-Adenosyl-L-methionine + 0.2467 L-argininium(1+) + 0.20083 L-asparagine + 0.20083 L-aspartate(1-) + 40.1102 ATP + 0.0030965 calcium(2+) + 0.0030965 Chloride + 0.010648 cardiolipin (tetraoctadecanoyl, n-C18:0) + 0.010648 cardiolipin (14-methyl-hexadecanoyl, anteiso-C17) + 0.010648 cardiolipin (15-methyl-hexadecanoyl, iso-C17) + 0.0030965 Coenzyme A + 0.0030965 Co2+ + 0.025011 core oligosaccharide lipid A + 0.084104 CTP + 0.0030965 Cu2+ + 0.076146 L-cysteine + 0.016021 dATP + 0.016021 dCTP + 0.016021 dGTP + DNA replication + 0.016021 dTTP + 0.0030965 Flavin adenine dinucleotide oxidized + 0.0030965 Fe2+ + 0.0030965 Fe3+ + 0.21909 L-glutamine + 0.21909 L-glutamate(1-) + 0.50987 Glycine + 0.0030965 Reduced glutathione + 0.13541 GTP + 35.5403 Water + 0.079264 L-histidine + 0.2418 L-isoleucine + 0.0030965 potassium + 0.37539 L-leucine + 0.28544 L-lysinium(1+) + 0.1278 L-methionine + 0.0030965 magnesium + 0.0030965 Mn2+ + 0.0030965 Menaquinone 8 + 0.0030965 Nicotinamide adenine dinucleotide + 0.0030965 Nicotinamide adenine dinucleotide phosphate + 0.010648 phosphatidylethanolamine (dioctadecanoyl, n-C18:0) + 0.010648 Phosphatidylethanolamine (14-methyl-hexadecanoyl, anteiso-C17) + 0.010648 Phosphatidylethanolamine (15-methyl-hexadecanoyl, iso-C17) + 0.010648 Phosphatidylglycerol (dioctadecanoyl, n-C18:0) + 0.010648 Phosphatidylglycerol (14-methyl-hexadecanoyl, anteiso-C17) + 0.010648 Phosphatidylglycerol (15-methyl-hexadecanoyl, iso-C17) + 0.15452 L-phenylalanine + 0.0030965 Protoheme + 0.18435 L-proline + Protein biosynthesis + 0.0030965 Putrescine + 0.0030965 Pyridoxal 5-phosphate + 0.0030965 Ubiquinone-8 + 0.0030965 Riboflavin + RNA transcription + 0.17946 L-serine + 0.0030965 Siroheme + 0.0030965 sulfate + 0.0030965 Spermidine + 0.0030965 5,6,7,8-Tetrahydrofolate + 0.0030965 Thiamine diphosphate + 0.21107 L-threonine + 0.047202 L-tryptophan + 0.12068 L-tyrosine + 0.025011 Undecaprenyl diphosphate + 0.090832 UTP + 0.35223 L-valine + 0.0030965 Zinc => 0.025011 Peptidoglycan polymer (n-1 subunits) + 40 ADP + 0.0030965 apoprotein + Produced biomass + 0.0030965 Cobinamide + 0.0030965 5,6-Dimethylbenzimidazole + 40 proton + 39.9969 hydrogenphosphate + 0.4846 Diphosphate